Butanoate metabolism - Acinetobacter baumannii AB030
KEGG pathway abau00650
Organism: Acinetobacter baumannii AB030 (Prokaryotes > Bacteria > other Gammaproteobacteria > Acinetobacter)
The steps and any description are KEGG's general ones. This genome's genes are matched to them by orthology.
Class: Metabolism > Carbohydrate metabolism

## GABA (gamma-Aminobutyrate) shunt (module M00027, partly present)
1) L-Glutamate => 4-Aminobutanoate. Reaction R00261. No gene is listed for this step.
2) 4-Aminobutanoate <=> Succinate semialdehyde. 4-Aminobutanoate + 2-Oxoglutarate <=> Succinate semialdehyde + L-Glutamate (R01648, EC 2.6.1.19). Catalysed by 4-aminobutyrate aminotransferase: IX87_13410.
3) Succinate semialdehyde => Succinate. Succinate semialdehyde + NAD+ + H2O <=> Succinate + NADH + H+ (R00713, EC 1.2.1.16). Catalysed by succinate-semialdehyde dehydrogenase / glutarate-semialdehyde dehydrogenase: gabD (IX87_01890), gabD (IX87_03625), gabD (IX87_13405), gabD (IX87_20455). Alternatively: Succinate semialdehyde + NADP+ + H2O <=> Succinate + NADPH + H+ (R00714, EC 1.2.1.16, 1.2.1.79). Catalysed by succinate-semialdehyde dehydrogenase / glutarate-semialdehyde dehydrogenase: gabD.

## Ketone body biosynthesis, acetyl-CoA => acetoacetate/3-hydroxybutyrate/acetone (module M00088, partly present)
1) Acetyl-CoA <=> Acetoacetyl-CoA. 2 Acetyl-CoA <=> CoA + Acetoacetyl-CoA (R00238, EC 2.3.1.9). Catalysed by acetyl-CoA C-acetyltransferase: IX87_06265, IX87_11095, IX87_11140, IX87_19550.
2) Acetoacetyl-CoA + Acetyl-CoA => (S)-3-Hydroxy-3-methylglutaryl-CoA. Reaction R01978. No gene is listed for this step.
3) (S)-3-Hydroxy-3-methylglutaryl-CoA => Acetoacetate + Acetyl-CoA. (S)-3-Hydroxy-3-methylglutaryl-CoA <=> Acetyl-CoA + Acetoacetate (R01360, EC 4.1.3.4). Catalysed by hydroxymethylglutaryl-CoA lyase: IX87_03430.
4) Acetoacetate <=> (R)-3-Hydroxybutanoate. (R)-3-Hydroxybutanoate + NAD+ <=> Acetoacetate + NADH + H+ (R01361, EC 1.1.1.30). Catalysed by 3-hydroxybutyrate dehydrogenase: IX87_19615.
5) From the product of step 3: Acetoacetate => Acetone. Reaction R01366. No gene is listed for this step.

## Further reactions
  Acetoacetate <=> Acetoacetyl-CoA. Succinyl-CoA + Acetoacetate <=> Succinate + Acetoacetyl-CoA (R00410, EC 2.8.3.5). Catalysed by 3-oxoacid CoA-transferase subunit A: IX87_19565; 3-oxoacid CoA-transferase subunit B: IX87_19560.
  Succinate <=> Fumarate. Quinone + Succinate <=> Hydroquinone + Fumarate (R02164, EC 1.3.5.1). Catalysed by succinate dehydrogenase flavoprotein subunit: IX87_10110; succinate dehydrogenase iron-sulfur subunit: sdhB (IX87_10105); succinate dehydrogenase cytochrome b subunit: IX87_10120; succinate dehydrogenase membrane anchor subunit: IX87_10115.
  (R)-Malate <=> Pyruvate. (R)-Malate + NAD+ <=> Pyruvate + CO2 + NADH + H+ (R00215, EC 1.1.1.83). Catalysed by tartrate dehydrogenase/decarboxylase / D-malate dehydrogenase: IX87_01910.
  Pyruvate => (S)-2-Acetolactate. (S)-2-Acetolactate + CO2 <=> 2 Pyruvate (R00226, EC 2.2.1.6). Catalysed by acetolactate synthase I/II/III large subunit: IX87_00745, IX87_17210, IX87_19950, IX87_19990; acetolactate synthase I/III small subunit: IX87_17215.
  (R)-Acetoin <=> (R,R)-Butane-2,3-diol. (R,R)-Butane-2,3-diol + NAD+ <=> (R)-Acetoin + NADH + H+ (R02946, EC 1.1.1.4). Catalysed by (R,R)-butanediol dehydrogenase / meso-butanediol dehydrogenase / diacetyl reductase: IX87_19415; meso-butanediol dehydrogenase / (S,S)-butanediol dehydrogenase / diacetyl reductase: IX87_19410.
  Diacetyl => (R)-Acetoin. (R)-Acetoin + NAD+ <=> Diacetyl + NADH + H+ (R02855, EC 1.1.1.303). Catalysed by (R,R)-butanediol dehydrogenase / meso-butanediol dehydrogenase / diacetyl reductase: IX87_19415; meso-butanediol dehydrogenase / (S,S)-butanediol dehydrogenase / diacetyl reductase: IX87_19410.
  Diacetyl => (S)-Acetoin. Diacetyl + NADH + H+ <=> (S)-Acetoin + NAD+ (R09078, EC 1.1.1.304). Catalysed by meso-butanediol dehydrogenase / (S,S)-butanediol dehydrogenase / diacetyl reductase: IX87_19410.
  (S)-Acetoin <=> (S,S)-Butane-2,3-diol. (S,S)-Butane-2,3-diol + NAD+ <=> (S)-Acetoin + NADH + H+ (R03707, EC 1.1.1.76). Catalysed by meso-butanediol dehydrogenase / (S,S)-butanediol dehydrogenase / diacetyl reductase: IX87_19410.
  Butanoyl-CoA => Crotonoyl-CoA. Butanoyl-CoA + FAD <=> FADH2 + Crotonoyl-CoA (R01175, EC 1.3.8.1). Catalysed by butyryl-CoA dehydrogenase: IX87_15110.
  Crotonoyl-CoA <=> (S)-3-Hydroxybutanoyl-CoA. (S)-3-Hydroxybutanoyl-CoA <=> Crotonoyl-CoA + H2O (R03026, EC 4.2.1.17). Catalysed by enoyl-CoA hydratase: IX87_03490, IX87_03745, IX87_15115; 3-hydroxyacyl-CoA dehydrogenase / enoyl-CoA hydratase / 3-hydroxybutyryl-CoA epimerase: IX87_11145; 3-hydroxyacyl-CoA dehydrogenase / enoyl-CoA hydratase / 3-hydroxybutyryl-CoA epimerase / enoyl-CoA isomerase: fadB (IX87_16075).
  (S)-3-Hydroxybutanoyl-CoA <=> Acetoacetyl-CoA. (S)-3-Hydroxybutanoyl-CoA + NAD+ <=> Acetoacetyl-CoA + NADH + H+ (R01975, EC 1.1.1.35). Catalysed by 3-hydroxyacyl-CoA dehydrogenase / enoyl-CoA hydratase / 3-hydroxybutyryl-CoA epimerase: IX87_11145; 3-hydroxyacyl-CoA dehydrogenase / enoyl-CoA hydratase / 3-hydroxybutyryl-CoA epimerase / enoyl-CoA isomerase: fadB.
  (S)-3-Hydroxybutanoyl-CoA <=> Acetoacetyl-CoA. (S)-3-Hydroxybutanoyl-CoA + NADP+ <=> Acetoacetyl-CoA + NADPH + H+ (R01976, EC 1.1.1.157). Catalysed by 3-hydroxybutyryl-CoA dehydrogenase: IX87_03500, IX87_03735.
  (S)-3-Hydroxybutanoyl-CoA <=> (R)-3-Hydroxybutanoyl-CoA (R03276, EC 5.1.2.3). Catalysed by 3-hydroxyacyl-CoA dehydrogenase / enoyl-CoA hydratase / 3-hydroxybutyryl-CoA epimerase: IX87_11145; 3-hydroxyacyl-CoA dehydrogenase / enoyl-CoA hydratase / 3-hydroxybutyryl-CoA epimerase / enoyl-CoA isomerase: fadB.
  (R)-3-Hydroxybutanoyl-CoA <=> Poly-beta-hydroxybutyrate. n (R)-3-Hydroxybutanoyl-CoA <=> Poly-beta-hydroxybutyrate + n CoA (R04254, EC 2.3.1.304). Catalysed by poly[(R)-3-hydroxyalkanoate] polymerase subunit PhaC: IX87_07145.
  Succinyl-CoA <=> Succinate. Succinyl-CoA + Acetate <=> Acetyl-CoA + Succinate (R10343, EC 2.8.3.18). Catalysed by succinyl-CoA:acetate CoA-transferase: IX87_13020.
  meso-2,3-Butanediol <=> (S)-Acetoin. meso-2,3-Butanediol + NAD+ <=> (S)-Acetoin + NADH + H+ (R10504, EC 1.1.1.-). Catalysed by (R,R)-butanediol dehydrogenase / meso-butanediol dehydrogenase / diacetyl reductase: IX87_19415.
  meso-2,3-Butanediol <=> (R)-Acetoin. meso-2,3-Butanediol + NAD+ <=> (R)-Acetoin + NADH + H+ (R10505, EC 1.1.1.-). Catalysed by meso-butanediol dehydrogenase / (S,S)-butanediol dehydrogenase / diacetyl reductase: IX87_19410.
